Mergem of draft translated to metanetx (mergem v1.1.0) (natJimenez/eukaryo_methods): nucleoside and nucleotide degradation (archaea)
Organism: an organism or community that the file does not name
4 reactions and 9 genes.
The model file names no subsystems; reactions are grouped by the subsystem or pathway that their identifiers have in BiGG, VMH, KEGG or MetaCyc, so a group may be only a fragment of its pathway.

1. purine-nucleoside phosphorylase
   adenosine + phosphate <=> adenine + α-D-ribose-1-phosphate  (cytosol)
   Genes: gp_EGW__ZERO____ONE____TWO____ONE____SIX______FOUR____SIX______ONE__ or gp_EGW__ONE____THREE____ONE____FOUR____ONE______FOUR____SIX______ONE__ or gp_EGV__NINE____FIVE____TWO____ONE____FIVE______FOUR____SIX______ONE__

2. purine-nucleoside phosphorylase
   guanosine + phosphate <=> guanine + α-D-ribose-1-phosphate  (cytosol)
   Genes: gp_EGW__ZERO____ONE____TWO____ONE____SIX______FOUR____SIX______ONE__ or gp_EGW__ONE____THREE____ONE____FOUR____ONE______FOUR____SIX______ONE__ or gp_EGV__NINE____FIVE____TWO____ONE____FIVE______FOUR____SIX______ONE__

3. uridine phosphorylase
   phosphate + uridine <=> α-D-ribose-1-phosphate + uracil  (cytosol)
   Genes: gp_EGV__NINE____EIGHT____FIVE____SIX____EIGHT______FOUR____SIX______ONE__ or gp_EGW__ZERO____SEVEN____TWO____TWO____SIX______FOUR____SIX______ONE__

4. cytidine kinase
   cytidine + ATP => CMP + ADP + H+  (cytosol)
   Genes: gp_EGW__ONE____ONE____ZERO____EIGHT____NINE______FOUR____SIX______ONE__ or gp_EGW__ZERO____EIGHT____NINE____SEVEN____FOUR______FOUR____SIX______ONE__ or gp_EGV__NINE____TWO____NINE____ONE____NINE______FOUR____SIX______ONE__ or gp_EGW__ONE____ONE____ZERO____NINE____ONE______FOUR____SIX______ONE__